One subsystem of bin_219 (David-Lee86/min-com-choc), a genome-scale metabolic model of an organism or community that the file does not name: 3 reactions and 3 genes.

reaction | equation | compartment | EC | gene rule | PMID
ATP:nucleoside-diphosphate phosphatransferase | ATP + UDP -> ADP + UTP | cytosol | - | bin_219_contig29_19508_19930_- | -
UTP:ammonia ligase(ADP-forming) | ATP + UTP + L-glutamine + H2O -> 2 H+ + ADP + phosphate + CTP + L-glutamate | cytosol | - | bin_219_contig34_48230_49861_- | -
ATP:nucleoside-phosphate phosphotransferase | ATP + UMP -> ADP + UDP | cytosol | - | bin_219_contig29_152424_153164_- | -

Subsystem: UTP and CTP de novo biosynthesis